Vitis_vinifera_SEED_model (dengxiao01/model_contorl): molybdenum cofactor biosynthesis
Organism: Vitis vinifera
3 reactions and 3 genes.
The model file names no subsystems; reactions are grouped by the subsystem or pathway that their identifiers have in BiGG, VMH, KEGG or MetaCyc, so a group may be only a fragment of its pathway.

- L-Cysteine + -Cys- <=> L-Alanine + 3-disulfanylalanine residue in the cytosol_0. IscS (EC 2.8.1.7), encoded by GSVIVT01008311001 or GSVIVT01003606001.
- L-Cysteine + -Cys- <=> L-Alanine + 3-disulfanylalanine residue in the stroma_0. IscS (EC 2.8.1.7), encoded by GSVIVT01037384001.
- L-Cysteine + -Cys- <=> L-Alanine + 3-disulfanylalanine residue in the mitochondria_0. IscS (EC 2.8.1.7), encoded by GSVIVT01008311001 or GSVIVT01003606001.